filtered-Reactions.tbl (DriesClose/Validation-PaRMMoSaHN): pyrimidine deoxyribonucleosides degradation
Organism: an organism or community that the file does not name
6 reactions and 2 genes.

reaction | equation | compartment | EC | gene rule | PMID
rxn01146_c0: thymidine:phosphate deoxy-alpha-D-ribosyltransferase | Phosphate + Thymidine ⇌ Thymine + deoxyribose-1-phosphate | cytosol | 2.4.2.2, 2.4.2.4 | BCPNCO_08025 | -
rxn01446_c0: Deoxyguanosine:orthophosphate ribosyltransferase | Phosphate + Deoxyguanosine ⇌ Guanine + deoxyribose-1-phosphate | cytosol | 2.4.2.2, 2.4.2.4 | BCPNCO_08025 or BCPNCO_10610 | -
rxn01799_c0: deoxyuridine:orthophosphate 2-deoxy-D-ribosyltransferase | Phosphate + Deoxyuridine ⇌ Uracil + deoxyribose-1-phosphate | cytosol | 2.4.2.2, 2.4.2.4 | BCPNCO_08025 or BCPNCO_10610 | -
rxn01985_c0: Deoxyinosine:orthophosphate ribosyltransferase | Phosphate + Deoxyinosine ⇌ HYXN + deoxyribose-1-phosphate | cytosol | 2.4.2.2, 2.4.2.4 | BCPNCO_08025 or BCPNCO_10610 | -
rxn11758_c0: 5-fluorodeoxyuridine:phosphate deoxy-alpha-D-ribosyltransferase | deoxyribose-1-phosphate + 5-FU ⇌ Phosphate + Floxuridine | cytosol | 2.4.2.2, 2.4.2.4 | BCPNCO_08025 | -
rxn11750_c0: 5'-deoxy-5-fluorouridine:phosphate deoxy-alpha-D-ribosyltransferase | Phosphate + Doxifluridine ⇌ 5-FU + 5-Deoxyribose-1-phosphate | cytosol | 2.4.2.2, 2.4.2.4 | BCPNCO_08025 | -